Biotin metabolism in Hyperthermus butylicus (strain DSM 5456 / JCM 9403)
Subsystem of Path2Models BMID000000140823, a genome-scale metabolic model of Hyperthermus butylicus (strain DSM 5456 / JCM 9403). It holds 5 reactions and 5 genes.
The model assigns no subsystems; reactions are grouped by the KEGG pathway of their KEGG reaction, so a group may be only a fragment of its pathway. Arrows are two-way because the pipeline did not curate directions.

1. Biotinyl-5'-AMP:apo-[carboxylase] ligase (AMP-forming), EC 6.3.4.10, 6.3.4.11, 6.3.4.15, 6.3.4.9
   H(+) + AMP + Holo-[carboxylase] ⇌ biotinyl-5'-AMP + Apo-[carboxylase]  (intracellular)
   Genes: HBUT_RS08990

2. biotin:CoA ligase (AMP-forming), EC 6.2.1.11, 6.3.4.10, 6.3.4.11, 6.3.4.15, 6.3.4.9
   H(+) + ATP + biotin ⇌ diphosphate(3-) + biotinyl-5'-AMP  (intracellular)
   Genes: HBUT_RS08990

3. dethiobiotin:sulfur sulfurtransferase, EC 2.8.1.6
   2 H(+) + dethiobiotin(1-) + 2 S-adenosyl-L-methionine + 2 e(-) + a sulfur acceptor ⇌ biotin + 2 5'-deoxyadenosine + 2 L-methionine zwitterion  (intracellular)
   Genes: HBUT_RS02640

4. 3-hydroxyglutaryl-[acp]-methyl-ester:NADP+ oxidoreductase, EC 1.1.1.100
   H(+) + NADPH + 3-Ketoglutaryl-[acp] methyl ester ⇌ NADP(+) + 3-Hydroxyglutaryl-[acp] methyl ester  (intracellular)
   Genes: HBUT_RS01535 or HBUT_RS08140 or HBUT_RS08505

5. 3-hydroxypimeloyl-[acp]-methyl-ester:NADP+ oxidoreductase, EC 1.1.1.100
   H(+) + NADPH + 3-Ketopimeloyl-[acp] methyl ester ⇌ NADP(+) + 3-Hydroxypimeloyl-[acp] methyl ester  (intracellular)
   Genes: HBUT_RS01535 or HBUT_RS08140 or HBUT_RS08505